Pathway: Microbial metabolism in diverse environments - Electrophorus electricus (electric eel) (part 2 of 2)
KEGG pathway eee01120
Organism: Electrophorus electricus (electric eel) (Eukaryotes > Animals > Fishes > Gymnotiformes)
The steps and any description are KEGG's general ones. This genome's genes are matched to them by orthology.

## Further reactions
  2-Oxoglutarate <=> Succinyl-CoA. 2-Oxoglutarate + CoA + NAD+ <=> Succinyl-CoA + CO2 + NADH + H+ (R08549, EC 1.2.1.105). Catalysed by 2-oxoglutarate dehydrogenase E1 component: ogdhb (113583610), ogdha (113590239); dihydrolipoyl dehydrogenase: dld; 2-oxoglutarate dehydrogenase E2 component (dihydrolipoamide succinyltransferase): dlst (113585928).
  L-Glutamate <=> 4-Aminobutanoate. L-Glutamate <=> 4-Aminobutanoate + CO2 (R00261, EC 4.1.1.15). Catalysed by glutamate decarboxylase: gad1b (113570389), gad3 (113571985), gad1a (113581446), gad2 (113582148).
  4-Aminobutanoate <=> Succinate semialdehyde. 4-Aminobutanoate + 2-Oxoglutarate <=> Succinate semialdehyde + L-Glutamate (R01648, EC 2.6.1.19). Catalysed by 4-aminobutyrate aminotransferase / (S)-3-amino-2-methylpropionate transaminase: abat (113572841).
  L-Glutamate <=> L-Glutamyl-tRNA(Glu). tRNA(Glu) + L-Glutamate + ATP <=> L-Glutamyl-tRNA(Glu) + Diphosphate + AMP (R05578, EC 6.1.1.17). Catalysed by glutamyl-tRNA synthetase: ears2 (113585193); bifunctional glutamyl/prolyl-tRNA synthetase: eprs1 (113574124).
  5-Aminolevulinate <=> Porphobilinogen. 2 5-Aminolevulinate <=> Porphobilinogen + 2 H2O (R00036, EC 4.2.1.24). Catalysed by porphobilinogen synthase: alad (113588086).
  Porphobilinogen <=> Hydroxymethylbilane. 4 Porphobilinogen + H2O <=> Hydroxymethylbilane + 4 Ammonia (R00084, EC 2.5.1.61). Catalysed by hydroxymethylbilane synthase: hmbsa (113570276), 113573383.
  Hydroxymethylbilane <=> Uroporphyrinogen III. Hydroxymethylbilane <=> Uroporphyrinogen III + H2O (R03165, EC 4.2.1.75). Catalysed by uroporphyrinogen-III synthase: uros (113581563).
  Isocitrate <=> 2-Oxoglutarate. Isocitrate + NAD+ <=> 2-Oxoglutarate + CO2 + NADH + H+ (R00709, EC 1.1.1.41). Catalysed by isocitrate dehydrogenase (NAD+): idh3a (113573167), 113575448, idh3g (113581390), idh3b (113588028).
  3-Phospho-D-glycerate <=> 3-Phosphonooxypyruvate. 3-Phospho-D-glycerate + NAD+ <=> 3-Phosphonooxypyruvate + NADH + H+ (R01513, EC 1.1.1.95). Catalysed by D-3-phosphoglycerate dehydrogenase / 2-oxoglutarate reductase: phgdh (113584289).
  D-Ribose 5-phosphate <=> 5-Phospho-alpha-D-ribose 1-diphosphate. ATP + D-Ribose 5-phosphate <=> AMP + 5-Phospho-alpha-D-ribose 1-diphosphate (R01049, EC 2.7.6.1). Catalysed by ribose-phosphate pyrophosphokinase: prps1a (113568088), prps1b (113574179), 113578505.
  L-Pipecolate <=> (S)-2,3,4,5-Tetrahydropyridine-2-carboxylate. L-Pipecolate + Oxygen <=> (S)-2,3,4,5-Tetrahydropyridine-2-carboxylate + Hydrogen peroxide (R02204, EC 1.5.3.7). Catalysed by sarcosine oxidase / L-pipecolate oxidase: pipox (113569729).
  L-2-Aminoadipate 6-semialdehyde <=> L-2-Aminoadipate. L-2-Aminoadipate 6-semialdehyde + NAD+ + H2O <=> L-2-Aminoadipate + NADH + H+ (R03102, EC 1.2.1.31). Catalysed by aldehyde dehydrogenase family 7 member A1: aldh7a1.
  L-2-Aminoadipate 6-semialdehyde <=> L-2-Aminoadipate. L-2-Aminoadipate 6-semialdehyde + NADP+ + H2O <=> L-2-Aminoadipate + NADPH + H+ (R03103, EC 1.2.1.31). Catalysed by aldehyde dehydrogenase family 7 member A1: aldh7a1.
  L-Serine <=> 5,10-Methylenetetrahydromethanopterin. L-Serine + 5,6,7,8-Tetrahydromethanopterin <=> 5,10-Methylenetetrahydromethanopterin + Glycine + H2O (R09099, EC 2.1.2.1). Catalysed by glycine hydroxymethyltransferase: shmt2, shmt1.
  2-Phospho-D-glycerate <=> 3-Phospho-D-glycerate (R01518, EC 5.4.2.11). Catalysed by 2,3-bisphosphoglycerate-dependent phosphoglycerate mutase: pgam2 (113570710), pgam1a (113583765), pgam1b (113591193); bisphosphoglycerate/phosphoglycerate mutase: bpgm (113579716).
  alpha-D-Glucose 6-phosphate <=> beta-D-Fructose 6-phosphate (R02740, EC 5.3.1.9). Catalysed by glucose-6-phosphate isomerase: gpia, gpib.
  Homogentisate <=> 4-Maleylacetoacetate. Homogentisate + Oxygen <=> 4-Maleylacetoacetate (R02519, EC 1.13.11.5). Catalysed by homogentisate 1,2-dioxygenase: hgd (113573849).
  4-Maleylacetoacetate <=> 4-Fumarylacetoacetate (R03181, EC 5.2.1.2). Catalysed by maleylacetoacetate isomerase: gstz1 (113587016).
  3-Fumarylpyruvate <=> Fumarate + Pyruvate. 3-Fumarylpyruvate + H2O <=> Fumarate + Pyruvate (R01085, EC 3.7.1.5). Catalysed by acylpyruvate hydrolase: fahd1 (113573245).
  Gentisate aldehyde <=> 2,5-Dihydroxybenzoate. 2,5-Dihydroxybenzoate + Hydrogen peroxide <=> Gentisate aldehyde + Oxygen + H2O (R02657, EC 1.2.3.1). Catalysed by aldehyde oxidase: aox6 (113585478).
  S-(Hydroxymethyl)glutathione <=> S-Formylglutathione. S-(Hydroxymethyl)glutathione + NAD+ <=> S-Formylglutathione + NADH + H+ (R06983, EC 1.1.1.284). Catalysed by S-(hydroxymethyl)glutathione dehydrogenase / alcohol dehydrogenase: adh5 (113568459), 113582446, 113589673, 113589678, 113589686.
  S-Formylglutathione <=> Formate. S-Formylglutathione + H2O <=> Formate + Glutathione (R00527, EC 3.1.2.12). Catalysed by S-formylglutathione hydrolase: esd (113585656).
  5-Methyltetrahydrofolate <=> 5,10-Methylenetetrahydrofolate. 5-Methyltetrahydrofolate + NADP+ <=> 5,10-Methylenetetrahydrofolate + NADPH + H+ (R01224, EC 1.5.1.53). Catalysed by methylenetetrahydrofolate reductase (NADPH): mthfr (113578182).
  Xanthine <=> Urate. Xanthine + NAD+ + H2O <=> Urate + NADH + H+ (R02103, EC 1.17.1.4). Catalysed by xanthine dehydrogenase/oxidase: xdh (113583665).
  Urate <=> 5-Hydroxyisourate. Urate + Oxygen + H2O <=> 5-Hydroxyisourate + Hydrogen peroxide (R02106, EC 1.7.3.3). Catalysed by urate oxidase: uox (113581895).
  5-Hydroxyisourate <=> 5-Hydroxy-2-oxo-4-ureido-2,5-dihydro-1H-imidazole-5-carboxylate. 5-Hydroxyisourate + H2O <=> 5-Hydroxy-2-oxo-4-ureido-2,5-dihydro-1H-imidazole-5-carboxylate (R06601, EC 3.5.2.17). Catalysed by 5-hydroxyisourate hydrolase: uraha (113570888), urahb (113571871).
  (S)-Allantoin <=> Allantoate. (S)-Allantoin + H2O <=> Allantoate (R02425, EC 3.5.2.5). Catalysed by allantoinase: zgc:103559 (113575922).
  Allantoate <=> (S)-Ureidoglycolate + Urea. Allantoate + H2O <=> (S)-Ureidoglycolate + Urea (R02422, EC 3.5.3.4). Catalysed by allantoicase: allc (113570557).
  Ammonia <=> L-Glutamine. ATP + L-Glutamate + Ammonia <=> ADP + Orthophosphate + L-Glutamine (R00253, EC 6.3.1.2). Catalysed by glutamine synthetase: glulb (113589336), glula (113591108).
  1,3,7-Trimethyluric acid <=> 3,6,8-Trimethylallantoin. 1,3,7-Trimethyluric acid + Oxygen + 2 H2O <=> 3,6,8-Trimethylallantoin + CO2 + Hydrogen peroxide (R07981, EC 1.7.3.3). Catalysed by urate oxidase: uox.
  3'-Phosphoadenylyl sulfate <=> Adenylyl sulfate. 3'-Phosphoadenylyl sulfate + H2O <=> Adenylyl sulfate + Orthophosphate (R00508, EC 3.1.3.7). Catalysed by 3'(2'), 5'-bisphosphate nucleotidase: bpnt1 (113572249); Golgi-resident PAP phosphatase: bpnt2 (113591392).
  Sulfite <=> Sulfate. Sulfite + Oxygen + H2O <=> Sulfate + Hydrogen peroxide (R00533, EC 1.8.3.1). Catalysed by sulfite oxidase: suox (113588691).
  Hydrogen sulfide <=> S-Sulfanylglutathione. Hydrogen sulfide + Glutathione + Quinone <=> S-Sulfanylglutathione + Hydroquinone (R11929, EC 1.8.5.8). Catalysed by eukaryotic sulfide quinone oxidoreductase: sqor (113581769).
  S-Sulfanylglutathione <=> Sulfite. S-Sulfanylglutathione + Oxygen + H2O <=> Glutathione + Sulfite (R08678, EC 1.13.11.18). Catalysed by sulfur dioxygenase: 113574425.
  Methanethiol <=> Hydrogen sulfide. Methanethiol + Oxygen + H2O <=> Hydrogen sulfide + Formaldehyde + Hydrogen peroxide (R01851, EC 1.8.3.4). Catalysed by methanethiol oxidase: selenbp1 (113572985).
  Thiosulfate <=> Sulfite. Thiosulfate + Cyanide ion <=> Sulfite + Thiocyanate (R01931, EC 2.8.1.1). Catalysed by thiosulfate/3-mercaptopyruvate sulfurtransferase: 113579523, 113583722.
  Carbamoyl phosphate <=> Ammonia + CO2. 2 ATP + Ammonia + CO2 + H2O <=> 2 ADP + Orthophosphate + Carbamoyl phosphate (R00149, EC 6.3.4.16). Catalysed by carbamoyl-phosphate synthase (ammonia): cps1 (113589154).
  D-Glucose 1-phosphate <=> UDP-glucose. UTP + D-Glucose 1-phosphate <=> Diphosphate + UDP-glucose (R00289, EC 2.7.7.9). Catalysed by UTP--glucose-1-phosphate uridylyltransferase: ugp2a (113579659), ugp2b (113582179).
  UDP-glucose <=> UDP-glucuronate. UDP-glucose + H2O + 2 NAD+ <=> UDP-glucuronate + 2 NADH + 2 H+ (R00286, EC 1.1.1.22). Catalysed by UDPglucose 6-dehydrogenase: ugdh (113579955).
  O-Phospho-L-serine <=> L-Serine. O-Phospho-L-serine + H2O <=> L-Serine + Orthophosphate (R00582, EC 3.1.3.3). Catalysed by phosphoserine phosphatase: psph (113584647).
  Ethanol <=> Acetaldehyde. Ethanol + NADP+ <=> Acetaldehyde + NADPH + H+ (R00746, EC 1.1.1.2). Catalysed by alcohol dehydrogenase (NADP+): akr1a1b (113586153).
  Ethanol <=> Acetaldehyde. Ethanol + NAD+ <=> Acetaldehyde + NADH + H+ (R00754, EC 1.1.1.1). Catalysed by S-(hydroxymethyl)glutathione dehydrogenase / alcohol dehydrogenase: adh5, 113582446, 113589673, 113589678, 113589686.
  D-Fructose <=> D-Fructose 1-phosphate. ATP + D-Fructose <=> ADP + D-Fructose 1-phosphate (R00866, EC 2.7.1.3). Catalysed by ketohexokinase: khk (113571086).
  D-Fructose 1-phosphate <=> Glycerone phosphate. D-Fructose 1-phosphate <=> Glycerone phosphate + D-Glyceraldehyde (R02568, EC 4.1.2.13). Catalysed by fructose-bisphosphate aldolase, class I: aldob, aldocb, aldoca, aldoab.
  alpha-D-Glucose <=> beta-D-Glucose (R01602, EC 5.1.3.3). Catalysed by aldose 1-epimerase: galm (113580126).
  D-Glucono-1,5-lactone <=> D-Gluconic acid. D-Glucono-1,5-lactone + H2O <=> D-Gluconic acid (R01519, EC 3.1.1.17). Catalysed by gluconolactonase: rgn (113584068), 113584069.
  beta-D-Glucose <=> beta-D-Glucose 6-phosphate. ATP + beta-D-Glucose <=> ADP + beta-D-Glucose 6-phosphate (R01600, EC 2.7.1.1, 2.7.1.2). Catalysed by hexokinase: hk1 (113571533), hkdc1 (113571534), hk2 (113587352); glucokinase: gck (113588677).
  beta-D-Glucose <=> beta-D-Glucose 6-phosphate. beta-D-Glucose + ADP <=> beta-D-Glucose 6-phosphate + AMP (R09086, EC 2.7.1.147). Catalysed by ADP-dependent glucokinase: adpgk2 (113578613), adpgk (113583561).
  alpha-D-Glucose <=> alpha-D-Glucose 6-phosphate. ATP + alpha-D-Glucose <=> ADP + alpha-D-Glucose 6-phosphate (R01786, EC 2.7.1.1, 2.7.1.2). Catalysed by hexokinase: hk1, hkdc1, hk2; glucokinase: gck.
  alpha-D-Glucose <=> alpha-D-Glucose 6-phosphate. alpha-D-Glucose + ADP <=> alpha-D-Glucose 6-phosphate + AMP (R09085, EC 2.7.1.147). Catalysed by ADP-dependent glucokinase: adpgk2, adpgk.
  D-Glucose 1-phosphate <=> alpha-D-Glucose 6-phosphate (R00959, EC 5.4.2.2). Catalysed by phosphoglucomutase: 113570153, pgm1 (113590341); phosphoglucomutase / phosphopentomutase: pgm2 (113587667).
  Butanoyl-CoA <=> Crotonoyl-CoA. Butanoyl-CoA + FAD <=> FADH2 + Crotonoyl-CoA (R01175, EC 1.3.8.1). Catalysed by butyryl-CoA dehydrogenase: acads (113583217).
  Benzoyl phosphate <=> Benzoate. Benzoyl phosphate + H2O <=> Benzoate + Orthophosphate (R01421, EC 3.6.1.7). Catalysed by acylphosphatase: acyp2 (113578856), acyp1 (113585923), 113588840.
  D-Glucuronate <=> D-Glucuronate 1-phosphate. ATP + D-Glucuronate <=> ADP + D-Glucuronate 1-phosphate (R01476, EC 2.7.1.43). Catalysed by glucuronokinase: gkup (113579594).
  Pyridoxal <=> 4-Pyridoxate. Pyridoxal + Oxygen + H2O <=> 4-Pyridoxate + Hydrogen peroxide (R01709, EC 1.2.3.1). Catalysed by aldehyde oxidase: aox6.
  Pyridoxamine <=> Pyridoxal. Pyridoxamine + H2O + Oxygen <=> Pyridoxal + Ammonia + Hydrogen peroxide (R01710, EC 1.4.3.5). Catalysed by pyridoxamine 5'-phosphate oxidase: pnpo (113583989).
  Pyridoxine <=> Pyridoxal. Pyridoxine + Oxygen <=> Pyridoxal + Hydrogen peroxide (R01711, EC 1.4.3.5). Catalysed by pyridoxamine 5'-phosphate oxidase: pnpo.
  L-Threonine <=> Glycine. L-Threonine <=> Glycine + Acetaldehyde (R00751, EC 4.1.2.48). Catalysed by threonine aldolase: tha1 (113577638).
  (S)-Lactate <=> Pyruvate. (S)-Lactate + NAD+ <=> Pyruvate + NADH + H+ (R00703, EC 1.1.1.27). Catalysed by L-lactate dehydrogenase: ldhbb (113573169), ldha (113581310), ldhba (113587786).
  epsilon-Caprolactone <=> 6-Hydroxyhexanoic acid. epsilon-Caprolactone + H2O <=> 6-Hydroxyhexanoic acid (R03751, EC 3.1.1.17). Catalysed by gluconolactonase: rgn, 113584069.
  6-Hydroxyhexanoic acid <=> Adipate semialdehyde. 6-Hydroxyhexanoic acid + NADP+ <=> Adipate semialdehyde + NADPH + H+ (R05231, EC 1.1.1.2). Catalysed by alcohol dehydrogenase (NADP+): akr1a1b.
  3-Hydroxy-3-(4-methylpent-3-en-1-yl)glutaryl-CoA <=> 7-Methyl-3-oxo-6-octenoyl-CoA. 3-Hydroxy-3-(4-methylpent-3-en-1-yl)glutaryl-CoA <=> 7-Methyl-3-oxo-6-octenoyl-CoA + Acetate (R08090, EC 4.1.3.4). Catalysed by hydroxymethylglutaryl-CoA lyase: hmgcll1 (113585405), hmgcl (113588062).
  3-Hydroxy-5-methylhex-4-enoyl-CoA <=> 5-Methyl-3-oxo-4-hexenoyl-CoA. 3-Hydroxy-5-methylhex-4-enoyl-CoA + NAD+ <=> 5-Methyl-3-oxo-4-hexenoyl-CoA + NADH + H+ (R08094, EC 1.1.1.35). Catalysed by 3-hydroxyacyl-CoA dehydrogenase: hadh.
  O-Phospho-L-serine <=> 3-Phosphonooxypyruvate. O-Phospho-L-serine + 2-Oxoglutarate <=> 3-Phosphonooxypyruvate + L-Glutamate (R04173, EC 2.6.1.52). Catalysed by phosphoserine aminotransferase: psat1 (113576936).
  Protoanemonin <=> cis-Acetylacrylate. Protoanemonin + H2O <=> cis-Acetylacrylate (R05510, EC 3.1.1.45). Catalysed by carboxymethylenebutenolidase: cmbl (113588750).
  cis-4-Carboxymethylenebut-2-en-4-olide <=> 2-Maleylacetate. cis-4-Carboxymethylenebut-2-en-4-olide + H2O <=> 2-Maleylacetate (R03893, EC 3.1.1.45). Catalysed by carboxymethylenebutenolidase: cmbl.
  Chloroacetaldehyde <=> Chloroacetic acid. Chloroacetaldehyde + NAD+ + H2O <=> Chloroacetic acid + NADH + H+ (R05286, EC 1.2.1.3). Catalysed by aldehyde dehydrogenase (NAD+): 113569715, aldh3a2a, aldh16a1, aldh3a2b, aldh2.
  trans-3-Chloro-2-propene-1-ol <=> trans-3-Chloroallyl aldehyde. trans-3-Chloro-2-propene-1-ol + NAD+ <=> trans-3-Chloroallyl aldehyde + NADH + H+ (R05233, EC 1.1.1.1). Catalysed by S-(hydroxymethyl)glutathione dehydrogenase / alcohol dehydrogenase: adh5, 113582446, 113589673, 113589678, 113589686.
  trans-3-Chloroallyl aldehyde <=> trans-3-Chloroacrylic acid. trans-3-Chloroallyl aldehyde + H2O <=> trans-3-Chloroacrylic acid + 2 H+ (R05237, EC 1.2.1.3). Catalysed by aldehyde dehydrogenase (NAD+): 113569715, aldh3a2a, aldh16a1, aldh3a2b, aldh2.
  cis-3-Chloro-2-propene-1-ol <=> cis-3-Chloroallyl aldehyde. cis-3-Chloro-2-propene-1-ol + NAD+ <=> cis-3-Chloroallyl aldehyde + NADH + H+ (R05234, EC 1.1.1.1). Catalysed by S-(hydroxymethyl)glutathione dehydrogenase / alcohol dehydrogenase: adh5, 113582446, 113589673, 113589678, 113589686.
  cis-3-Chloroallyl aldehyde <=> cis-3-Chloroacrylic acid. cis-3-Chloroallyl aldehyde + H2O <=> cis-3-Chloroacrylic acid + 2 H+ (R05238, EC 1.2.1.3). Catalysed by aldehyde dehydrogenase (NAD+): 113569715, aldh3a2a, aldh16a1, aldh3a2b, aldh2.
  Phenylacetaldehyde <=> Phenylacetic acid. Phenylacetaldehyde + NAD+ + H2O <=> Phenylacetic acid + NADH + H+ (R02536, EC 1.2.1.5). Catalysed by aldehyde dehydrogenase (NAD(P)+): aldh3b1.
  Phenylacetaldehyde <=> Phenylacetic acid. Phenylacetaldehyde + NADP+ + H2O <=> Phenylacetic acid + NADPH + H+ (R02537, EC 1.2.1.5). Catalysed by aldehyde dehydrogenase (NAD(P)+): aldh3b1.
  cis-2-Chloro-4-carboxymethylenebut-2-en-1,4-olide <=> 2-Chloromaleylacetate. cis-2-Chloro-4-carboxymethylenebut-2-en-1,4-olide + H2O <=> 2-Chloromaleylacetate (R05511, EC 3.1.1.45). Catalysed by carboxymethylenebutenolidase: cmbl.
  trans-4-Carboxymethylenebut-2-en-4-olide <=> 2-Maleylacetate. trans-4-Carboxymethylenebut-2-en-4-olide + H2O <=> 2-Maleylacetate (R06838, EC 3.1.1.45). Catalysed by carboxymethylenebutenolidase: cmbl.
  2,5-Dichloro-carboxymethylenebut-2-en-4-olide <=> 2,5-Dichloro-4-oxohex-2-enedioate. 2,5-Dichloro-carboxymethylenebut-2-en-4-olide + H2O <=> 2,5-Dichloro-4-oxohex-2-enedioate (R06835, EC 3.1.1.45). Catalysed by carboxymethylenebutenolidase: cmbl.
  1-Hydroxymethylnaphthalene <=> 1-Naphthaldehyde. 1-Hydroxymethylnaphthalene + NAD+ <=> 1-Naphthaldehyde + NADH + H+ (R06917, EC 1.1.1.1). Catalysed by S-(hydroxymethyl)glutathione dehydrogenase / alcohol dehydrogenase: adh5, 113582446, 113589673, 113589678, 113589686.
  (2-Naphthyl)methanol <=> 2-Naphthaldehyde. (2-Naphthyl)methanol + NAD+ <=> 2-Naphthaldehyde + NADH + H+ (R06927, EC 1.1.1.1). Catalysed by S-(hydroxymethyl)glutathione dehydrogenase / alcohol dehydrogenase: adh5, 113582446, 113589673, 113589678, 113589686.
  2,4-Diamino-6-nitrotoluene <=> 4-Acetamido-2-amino-6-nitrotoluene. 2,4-Diamino-6-nitrotoluene + Acetyl-CoA <=> 4-Acetamido-2-amino-6-nitrotoluene + CoA (R08036, EC 2.3.1.5). Catalysed by arylamine N-acetyltransferase: 113576704, 113576721, 113576722.
  Citronellyl-CoA <=> Geranoyl-CoA. Citronellyl-CoA + Acceptor <=> Geranoyl-CoA + Reduced acceptor (R08089, EC 1.3.99.-). Catalysed by citronellyl-CoA dehydrogenase: zgc:85777 (113578685).
  5-Fluoromuconolactone <=> 2-Maleylacetate. 5-Fluoromuconolactone + H2O <=> 2-Maleylacetate + Hydrofluoric acid (R08120, EC 3.1.1.45). Catalysed by carboxymethylenebutenolidase: cmbl.
  4-Fluoromuconolactone <=> 2-Maleylacetate. 4-Fluoromuconolactone + H2O <=> 2-Maleylacetate + Hydrofluoric acid (R08121, EC 3.1.1.45). Catalysed by carboxymethylenebutenolidase: cmbl.
  L-Fucose <=> L-Fucono-1,5-lactone. L-Fucose + NAD+ <=> L-Fucono-1,5-lactone + NADH + H+ (R08926, EC 1.1.1.122). Catalysed by D-threo-aldose 1-dehydrogenase: hsd17b14 (113587149).
  L-Fuconate <=> 2-Dehydro-3-deoxy-L-fuconate. L-Fuconate <=> 2-Dehydro-3-deoxy-L-fuconate + H2O (R03688, EC 4.2.1.68). Catalysed by L-fuconate dehydratase: enosf1 (113579318).
  2,3,5-Trichlorodienelactone <=> 2,3,5-Trichloromaleylacetate. 2,3,5-Trichlorodienelactone + H2O <=> 2,3,5-Trichloromaleylacetate (R09136, EC 3.1.1.45). Catalysed by carboxymethylenebutenolidase: cmbl.
  3-Chloro-2-methyldienelactone <=> 3-Chloro-2-methylmaleylacetate. 3-Chloro-2-methyldienelactone + H2O <=> 3-Chloro-2-methylmaleylacetate (R09220, EC 3.1.1.45). Catalysed by carboxymethylenebutenolidase: cmbl.
  2-Chloro-5-methyl-cis-dienelactone <=> 2-Chloro-5-methylmaleylacetate. 2-Chloro-5-methyl-cis-dienelactone + H2O <=> 2-Chloro-5-methylmaleylacetate (R09222, EC 3.1.1.45). Catalysed by carboxymethylenebutenolidase: cmbl.

## Other genes on the map
  amacr (113570768): alpha-methylacyl-CoA racemase isoform X1 [K01796; EC 5.1.99.4]
  fuom (113582080): fucose mutarotase [K02431; EC 5.1.3.29]
  pdhx (113568089): dihydrolipoamide dehydrogenase-binding protein of pyruvate dehydrogenase complex [K13997]

## Modules complete in this genome
  Pentose phosphate pathway (Pentose phosphate cycle) (M00004)
  Pentose phosphate pathway, oxidative phase, glucose-6P => ribulose-5P (M00006)
  Pentose phosphate pathway, non-oxidative phase, fructose-6P => ribose-5P (M00007)
